One subsystem of GCA_002222615.2 (dienerlab/2026_strain_course), a genome-scale metabolic model of an organism or community that the file does not name: 32 reactions and 14 genes.

1. L-Glutamate:NAD+ oxidoreductase (deaminating), EC 1.4.1.2
   H2O + NAD + L-Glutamate <=> H+ + NADH + 2-Oxoglutarate + NH3  (cytosol)
   Genes: CP022412_2_3477 or CP022412_2_3485

2. (S)-malate:NAD+ oxidoreductase, EC 1.1.1.37
   NAD + L-Malate <=> H+ + NADH + Oxaloacetate  (cytosol)
   Genes: CP022412_2_1224

3. acetyl-CoA:oxaloacetate C-acetyltransferase (thioester-hydrolysing), EC 2.3.3.3, 2.3.3.16, 2.3.3.1
   H2O + Acetyl-CoA + Oxaloacetate => H+ + CoA + Citrate  (cytosol)

4. citrate hydroxymutase, EC 4.2.1.3
   Citrate <=> Isocitrate  (cytosol)
   Genes: CP022412_2_3577

5. Isocitrate:NADP+ oxidoreductase (decarboxylating), EC 1.1.1.42
   NADP + Isocitrate => CO2 + NADPH + 2-Oxoglutarate  (cytosol)
   Genes: CP022412_2_3576

6. Isocitrate:NADP+ oxidoreductase (decarboxylating), EC 1.1.1.42
   NADP + Isocitrate <=> H+ + NADPH + Oxalosuccinate  (cytosol)
   Genes: CP022412_2_3576

7. oxalosuccinate carboxy-lyase (2-oxoglutarate-forming), EC 1.1.1.42
   H+ + Oxalosuccinate => CO2 + 2-Oxoglutarate  (cytosol)
   Genes: CP022412_2_3576

8. Isocitrate:NADP+ oxidoreductase, EC 1.1.1.42
   NADP + D-threo-Isocitric acid <=> H+ + NADPH + Oxalosuccinate  (cytosol)
   Genes: CP022412_2_3576

9. Isocitrate:NADP+ oxidoreductase, EC 1.1.1.42
   NADP + D-erythro-Isocitric acid <=> H+ + NADPH + Oxalosuccinate  (cytosol)
   Genes: CP022412_2_3576

10. isocitrate hydro-lyase (cis-aconitate-forming), EC 4.2.1.3
   Isocitrate <=> H2O + cis-Aconitate  (cytosol)
   Genes: CP022412_2_3577

11. citrate hydro-lyase (cis-aconitate-forming), EC 4.2.1.3
   Citrate <=> H2O + cis-Aconitate  (cytosol)
   Genes: CP022412_2_3577

12. isocitrate hydro-lyase (cis-aconitate-forming), EC 4.2.1.3
   D-threo-Isocitric acid <=> H2O + cis-Aconitate  (cytosol)
   Genes: CP022412_2_3577

13. isocitrate hydro-lyase (cis-aconitate-forming), EC 4.2.1.3
   D-erythro-Isocitric acid <=> H2O + cis-Aconitate  (cytosol)
   Genes: CP022412_2_3577

14. citrate hydroxymutase, EC 4.2.1.3
   Citrate <=> D-threo-Isocitric acid  (cytosol)
   Genes: CP022412_2_3577

15. Isocitrate:NADP+ oxidoreductase (decarboxylating), EC 1.1.1.42
   NADP + D-threo-Isocitric acid => CO2 + NADPH + 2-Oxoglutarate  (cytosol)
   Genes: CP022412_2_3576

16. citrate hydroxymutase, EC 4.2.1.3
   Citrate <=> D-erythro-Isocitric acid  (cytosol)
   Genes: CP022412_2_3577

17. Isocitrate:NADP+ oxidoreductase (decarboxylating), EC 1.1.1.42
   NADP + D-erythro-Isocitric acid => CO2 + NADPH + 2-Oxoglutarate  (cytosol)
   Genes: CP022412_2_3576

18. (R)-Methylmalonyl-CoA CoA-carbonylmutase, EC 5.4.99.2
   L-methylmalonyl-CoA <=> Succinyl-CoA  (cytosol)
   Genes: CP022412_2_3601

19. Succinate:CoA ligase (ADP-forming), EC 6.2.1.5
   ATP + CoA + Succinate <=> ADP + Phosphate + Succinyl-CoA  (cytosol)
   Genes: CP022412_2_2616 and CP022412_2_2617

20. (S)-malate hydro-lyase (fumarate-forming), EC 4.2.1.2
   L-Malate <=> H2O + Fumarate  (cytosol)
   Genes: CP022412_2_377 or CP022412_2_77

21. fumarate reductase, EC 1.3.5.1
   Fumarate + Menaquinol 8 => Succinate + Menaquinone 8  (cytosol)
   Genes: CP022412_2_705

22. fumarate reductase complex (i.e. FRD, involved in anaerobic respiration, repressed in aerobic respiration), EC 1.3.5.1
   Succinate + Ubiquinone-8 => Fumarate + Ubiquinol-8  (cytosol)
   Genes: CP022412_2_705

23. fumarate reductase, EC 1.3.5.1
   Fumarate + 2-Demethylmenaquinol 8 => Succinate + 2-Demethylmenaquinone 8  (cytosol)
   Genes: CP022412_2_705

24. Succinic dehydrogenase, EC 1.3.5.1
   Succinate + Ubiquinone-6 => Fumarate + Ubiquinol-6  (cytosol)
   Genes: CP022412_2_705

25. fumarate reductase, EC 1.3.5.1
   Fumarate + Menaquinol6 => Succinate + Menaquinone6  (cytosol)
   Genes: CP022412_2_705

26. succinate dehydrogenase (menaquinol 7:0 proton), EC 1.3.5.1
   Fumarate [cytosol] + mql7 [extracellular space] <=> Succinate [cytosol] + Menaquinone 7 [extracellular space]
   Genes: CP022412_2_705

27. succinate dehydrogenase (methylmenaquinol 7: 0proton), EC 1.3.5.1
   Fumarate [cytosol] + methymenaquinol 7 [extracellular space] => Succinate [cytosol] + methylmenaquinone 7 [extracellular space]
   Genes: CP022412_2_705

28. Propanoyl-CoA:carbon-dioxide ligase (ADP-forming), EC 6.4.1.3
   ATP + H2CO3 + Propionyl-CoA => H+ + ADP + Phosphate + D-methylmalonyl-CoA  (cytosol)
   Genes: CP022412_2_3059 or CP022412_2_3277 or CP022412_2_3464

29. Methylmalonyl-CoA epimerase, EC 5.1.99.1
   L-methylmalonyl-CoA <=> D-methylmalonyl-CoA  (cytosol)

30. Itaconate:CoA ligase (ADP-forming), EC 6.2.1.5
   H+ + ATP + CoA + Itaconate <=> ADP + Phosphate + Itaconyl-CoA  (cytosol)
   Genes: CP022412_2_2616 and CP022412_2_2617

31. 3-(3,5-Diiodo-4-hydroxyphenyl)lactate:NAD+ oxidoreductase, EC 1.1.1.37
   NAD + 3-(3,5-Diiodo-4-hydroxyphenyl)lactate <=> H+ + NADH + 3,5-Diiodo-4-hydroxyphenylpyruvate  (cytosol)
   Genes: CP022412_2_1224

32. butanoyl-CoA:carbon-dioxide ligase (ADP-forming), EC 6.4.1.3
   4 H+ + ATP + H2CO3 + Butyryl-CoA => ADP + Phosphate + Ethylmalonyl-CoA  (cytosol)
   Genes: CP022412_2_3059 or CP022412_2_3277 or CP022412_2_3464

Genes: CP022412_2_3477, CP022412_2_3485, CP022412_2_3576, CP022412_2_1224, CP022412_2_2616, CP022412_2_2617, CP022412_2_3601, CP022412_2_377, CP022412_2_77, CP022412_2_3577, CP022412_2_3059, CP022412_2_3277, CP022412_2_3464, CP022412_2_705

Subsystem: methylaspartate cycle